Nitrotoluene degradation in Campylobacter concisus (strain 13826)
Subsystem of Path2Models BMID000000141824, a genome-scale metabolic model of Campylobacter concisus (strain 13826). It holds 1 reaction and 1 gene.
The model assigns no subsystems; reactions are grouped by the KEGG pathway of their KEGG reaction, so a group may be only a fragment of its pathway. Arrows are two-way because the pipeline did not curate directions.

1. R08034 (MNXR17778_i), EC 1.12.7.2, 1.12.99.6, 1.2.7.1, 1.2.7.4, 1.2.99.2, 2.1.1.245
   2,4-Diamino-6-nitrotoluene <-> 2,4-Diamino-6-hydroxylaminotoluene  (intracellular)
   Genes: CCC13826_0236
   KEGG R08034